One subsystem of AGORA2 Salmonella enterica subsp enterica serovar Typhimurium str STm9, a genome-scale metabolic model of Salmonella enterica subsp enterica serovar Typhimurium str STm9, version 2.01: 31 reactions and 54 genes.

reaction | equation | compartment | EC | gene rule | PMID
2-dehydro-3-deoxy-D-pentonate aldolase | 2-Dehydro-3-deoxy-L-pentonate <=> glycolaldehyde + Pyruvate | cytosol | - | WP_001198742.1 | -
2-Dehydro-3-deoxy-D-fuconate glycolaldehyde | 2-Dehydro-3-deoxy-D-fuconate <=> (R)-lactaldehyde + Pyruvate | cytosol | - | WP_001198742.1 | -
lacaldehyde reductase (R-propane-1,2-diol forming) | H+ + (R)-lactaldehyde + NADH <=> (R)-propane-1,2-diol + NAD+ | cytosol | 1.1.1.77 | B577_RS41480 or WP_000009249.1 or WP_000013565.1 | -
Lacaldehyde reductase (R-propane-1,2-diol forming), NADPH | H+ + (R)-lactaldehyde + NADPH <=> (R)-propane-1,2-diol + NADP+ | cytosol | 1.1.1.21 | B577_RS48440 | -
arabinose-5-phosphate isomerase | D-ribulose 5-phosphate(2-) <=> D-Arabinose 5-phosphate | cytosol | 5.3.1.13 | B577_RS30995 or (B577_RS51550 or B577_RS39900) | -
ATP:D-arabinose 5-phosphotransferase | D-Arabinose + ATP <=> ADP + D-Arabinose 5-phosphate + H+ | cytosol | - | B577_RS46375 | -
altronate hydrolase | D-Altronate => 2-Dehydro-3-deoxy-D-gluconate + H2O | cytosol | 4.2.1.7 | B577_RS35420 | -
2-dehydro-3-deoxygluconokinase | 2-Dehydro-3-deoxy-D-gluconate + ATP => 2-Dehydro-3-deoxy-D-gluconate 6-phosphate + ADP + H+ | cytosol | 2.7.1.178, 2.7.1.45 | B577_RS47425 | -
2-deoxy-D-gluconate 3-dehydrogenase | 2-Dehydro-3-deoxy-D-gluconate + NAD+ <=> 2,5-Diketo-3-deoxy-D-gluconate + H+ + NADH | cytosol | - | WP_000602490.1 or B577_RS39895 | -
L-arabinose isomerase | L-arabinose <=> L-Ribulose | cytosol | 5.3.1.4 | (B577_RS43470 or WP_000151691.1) or (WP_001170627.1 or B577_RS30740 or B577_RS34520 or B577_RS48600 or B577_RS48695) | -
2-deoxy-D-gluconate 3-dehydrogenase | 2-Deoxy-D-gluconate + NAD+ <=> 3-Dehydro-2-deoxy-D-gluconate + H+ + NADH | cytosol | - | WP_000602490.1 or B577_RS39895 | -
D ribose aldose ketose isomerase | D-ribose <=> D-ribulose | cytosol | - | B577_RS28760 | -
L-Galactono-1,4-lactone:oxygen 3-oxidoreductase | L-Galactono-1,4-lactone + O2 <=> L-ascorbate + Hydrogen peroxide + H+ | cytosol | - | WP_000853952.1 | -
D-Gluconate:NAD+ 5-oxidoreductase | D-gluconate + NAD+ <=> 5-Dehydro-D-gluconate + H+ + NADH | cytosol | - | WP_000998688.1 | -
D-Galactono-1,4-lactone hydroxyacylhydrolase | gamma-D-Galactonolactone + H2O <=> D-Galactonate + H+ | cytosol | - | WP_000560527.1 | -
ATP:D-galacturonate 1-phosphotransferase | ATP + D-Galacturonate <=> ADP + D-Galacturonate 1-phosphate | cytosol | - | WP_000132082.1 | -
glucuronate isomerase (D-glucuronate) | D-glucuronate <=> D-Fructuronate | cytosol | 5.3.1.12 | WP_000190182.1 or B577_RS40485 | -
Mannonate oxidoreductase | D-Mannonate + NAD+ <=> D-Fructuronate + H+ + NADH | cytosol | 1.1.1.57 | (B577_RS40225 or B577_RS40480 or WP_001181258.1 or B577_RS27690) or (WP_000379524.1 or WP_000437132.1) | -
glucuronate isomerase (D-galacturonate) | D-Galacturonate <=> D-Tagaturonate | cytosol | 5.3.1.12 | B577_RS40485 or WP_000190182.1 | -
3-keto-L-gulonate 6-phosphate decarboxylase | 3-keto-L-gulonate-6-phosphate + H+ => CO2 + L-Xylulose 5-phosphate | cytosol | 4.1.1.85 | B577_RS32710 | -
L-ribulose-5-phosphate 3-epimerase | L-Ribulose 5-phosphate <=> L-Xylulose 5-phosphate | cytosol | 5.1.3.22, 5.-.-.- | 1218149.3.3343_38.peg or 1218149.3.4279_37.peg | -
D-mannonate hydrolyase | D-Mannonate => 2-Dehydro-3-deoxy-D-gluconate + H2O | cytosol | 4.2.1.8 | WP_000815487.1 or B577_RS40475 | -
ATP:D-ribulose-5-phosphate 1-phosphotransferase | ATP + D-ribulose 5-phosphate(2-) <=> ADP + H+ + D-Ribulose 1,5-bisphosphate | cytosol | 2.7.1.19 | WP_001274690.1 or B577_RS33625 | -
L-ribulose-phosphate 4-epimerase | L-Ribulose 5-phosphate <=> D-xylulose 5-phosphate(2-) | cytosol | 5.1.3.4 | B577_RS43465 or WP_000893169.1 or WP_000888683.1 | -
Rhamnulokinase | ATP + L-xylulose <=> ADP + H+ + L-Xylulose 1-phosphate | cytosol | 2.7.1.5 | B577_RS34640 or WP_000143970.1 | -
UDP galactose:undecaprenyl-phosphate galactose phosphotransferase | Undecaprenyl phosphate + UDP-D-galactose(2-) <=> alpha-D-Galactosyl-diphosphoundecaprenol + UMP | cytosol | - | WP_000368707.1 or B577_RS48590 | -
UDP-glucose 4,6-hydro-lyase (UDP-4-dehydro-6-deoxy-D-glucose-forming) | UDPglucose <=> H2O + UDP-4-dehydro-6-deoxy-D-glucose | cytosol | - | WP_000815487.1 or B577_RS40475 | -
UDPglucoseNAD+ oxidoreductase | H2O + 2 NAD+ + UDPglucose <=> 3 H+ + 2 NADH + UDP-D-glucuronate | cytosol | 1.1.1.22 | WP_000704831.1 or B577_RS48580 | -
xylose isomerase | aldehydo-D-xylose <=> D-xylulose | cytosol | 5.3.1.5 | (WP_001149561.1 or B577_RS47200) or (B577_RS31915 or WP_000790037.1) | -
3-Dehydro-L-gulonate:NAD+ 2-oxidoreductase | 3-dehydro-L-gulonate + NADP+ <=> (4R,5S)-4,5,6-trihydroxy-2,3-dioxohexanoate + H+ + NADPH | cytosol | 1.1.1.130 | B577_RS47165 or B577_RS47165 | -
2,3 dioxo-L-gulonate reductase | (4R,5S)-4,5,6-trihydroxy-2,3-dioxohexanoate + H+ + NADH => 3-dehydro-L-gulonate + NAD+ | cytosol | 1.1.1.- | B577_RS47165 or B577_RS47165 | -

Genes: WP_001198742.1, B577_RS47165, B577_RS30995, B577_RS51550, B577_RS39900, B577_RS35420, B577_RS46375, B577_RS43470, WP_000151691.1, WP_001170627.1, B577_RS30740, B577_RS34520, B577_RS48600, B577_RS48695, B577_RS47425, WP_000602490.1, B577_RS39895, B577_RS28760, WP_000853952.1, WP_000998688.1, WP_000560527.1, WP_000132082.1, WP_000190182.1, B577_RS40485, B577_RS32710, B577_RS41480, WP_000009249.1, WP_000013565.1, B577_RS48440, B577_RS40225, B577_RS40480, WP_001181258.1, B577_RS27690, WP_000379524.1, WP_000437132.1, WP_000815487.1, B577_RS40475, WP_001274690.1, B577_RS33625, 1218149.3.3343_38.peg, 1218149.3.4279_37.peg, B577_RS43465, WP_000893169.1, WP_000888683.1, B577_RS34640, WP_000143970.1, WP_000368707.1, B577_RS48590, WP_000704831.1, B577_RS48580, WP_001149561.1, B577_RS47200, B577_RS31915, WP_000790037.1

Subsystem: Pentose and glucuronate interconversions